A KEGG organism pathway
Organism: Acropora digitifera (stony coral) (Eukaryotes > Animals > other Eumetazoa > Cnidarians) (part 7 of 10)
Genes are placed on KEGG's reference pathway by orthology. The organism may not use every step.

[Further reactions]
* L-Tyrosine + 3,4-Dihydroxy-L-phenylalanine <=> Dopaquinone. 3,4-Dihydroxy-L-phenylalanine + L-Tyrosine + Oxygen <=> Dopaquinone + 3,4-Dihydroxy-L-phenylalanine + H2O (R02078, EC 1.14.18.1). Catalysed by tyrosinase: 107334638, 107353911, 107356803.
* Caffeate <=> Caffeoyl-CoA. ATP + Caffeate + CoA <=> AMP + Diphosphate + Caffeoyl-CoA (R01943, EC 6.2.1.12). Catalysed by 4-coumarate--CoA ligase: 107334771, 107358166.
* Ferulate <=> Feruloyl-CoA. ATP + Ferulate + CoA <=> AMP + Diphosphate + Feruloyl-CoA (R02194, EC 6.2.1.12). Catalysed by 4-coumarate--CoA ligase: 107334771, 107358166.
* Sinapate <=> Sinapoyl-CoA. ATP + Sinapate + CoA <=> AMP + Diphosphate + Sinapoyl-CoA (R02221, EC 6.2.1.12). Catalysed by 4-coumarate--CoA ligase: 107334771, 107358166.
* 5-Hydroxyferulic acid <=> 5-Hydroxyferuloyl-CoA. 5-Hydroxyferulic acid + CoA + ATP <=> 5-Hydroxyferuloyl-CoA + AMP + Diphosphate (R06583, EC 6.2.1.12). Catalysed by 4-coumarate--CoA ligase: 107334771, 107358166.
* 4-Coumaryl alcohol <=> p-Hydroxyphenyl lignin (R04007, EC 1.11.1.7). Catalysed by peroxiredoxin 6: 107332921.
* Coniferyl alcohol <=> Guaiacyl lignin (R02596, EC 1.11.1.7). Catalysed by peroxiredoxin 6: 107332921.
* Sinapyl alcohol <=> Syringyl lignin (R03919, EC 1.11.1.7). Catalysed by peroxiredoxin 6: 107332921.
* 2,3-Bisphospho-D-glycerate <=> 2-Phospho-D-glycerate. 2,3-Bisphospho-D-glycerate + H2O <=> 2-Phospho-D-glycerate + Orthophosphate (R09532, EC 3.1.3.80). Catalysed by multiple inositol-polyphosphate phosphatase / 2,3-bisphosphoglycerate 3-phosphatase: 107341978, 107346610, 107354584.
* D-Ribulose 5-phosphate <=> D-Ribulose. ATP + D-Ribulose <=> ADP + D-Ribulose 5-phosphate (R01526, EC 2.7.1.47). Catalysed by D-ribulokinase: 107335206.
* GTP <=> GMP. GTP + H2O <=> GMP + Diphosphate (R00426, EC 3.6.1.9). Catalysed by ectonucleotide pyrophosphatase/phosphodiesterase family member 1/3: 107332412.
* GMP <=> GDP. GDP + H2O <=> GMP + Orthophosphate (R00328, EC 3.6.1.5, 3.6.1.6). Catalysed by apyrase: 107336049, 107336082; ectonucleoside triphosphate diphosphohydrolase 5/6: 107347450; soluble calcium-activated nucleotidase 1: 107332038.
* GDP <=> GTP. GTP + H2O <=> GDP + Orthophosphate (R00335, EC 3.6.1.5). Catalysed by apyrase: 107336049, 107336082.
* Guanosine 3'-diphosphate 5'-triphosphate <=> Guanosine 3',5'-bis(diphosphate). Guanosine 3'-diphosphate 5'-triphosphate + H2O <=> Guanosine 3',5'-bis(diphosphate) + Orthophosphate (R03409, EC 3.6.1.11). Catalysed by exopolyphosphatase: 107347366.
* GDP <=> GTP. GTP + Pyruvate <=> GDP + Phosphoenolpyruvate (R00430, EC 2.7.1.40). Catalysed by pyruvate kinase: 107347254.
* GTP <=> 3',5'-Cyclic GMP. GTP <=> 3',5'-Cyclic GMP + Diphosphate (R00434, EC 4.6.1.1, 4.6.1.2). Catalysed by guanylate cyclase, other: 107344185, 107344186, 107345112, 107357260; adenylate cyclase 5: 107356750; adenylate cyclase 9: 107348722; adenylate cyclase 10: 107337646; guanylate cyclase soluble subunit beta: 107352951; atrial natriuretic peptide receptor 2: 107357160.
* 3',5'-Cyclic GMP <=> GMP. 3',5'-Cyclic GMP + H2O <=> GMP (R01234, EC 3.1.4.17, 3.1.4.35). Catalysed by dual 3',5'-cyclic-AMP and -GMP phosphodiesterase 11: 107330945, 107341961, 107346317; retinal rod rhodopsin-sensitive cGMP 3',5'-cyclic phosphodiesterase subunit delta: 107332165; high affinity cGMP-specific 3',5'-cyclic phosphodiesterase 9: 107332160, 107351652; cGMP-dependent 3',5'-cyclic phosphodiesterase: 107345555; cAMP and cAMP-inhibited cGMP 3',5'-cyclic phosphodiesterase 10: 107346986, 107350407; cGMP-inhibited 3',5'-cyclic phosphodiesterase A: 107355494.
* Guanine <=> GMP. GMP + Diphosphate <=> Guanine + 5-Phospho-alpha-D-ribose 1-diphosphate (R01229, EC 2.4.2.8). Catalysed by hypoxanthine phosphoribosyltransferase: 107337669, 107343375.
* Xanthine <=> Xanthosine 5'-phosphate. Xanthosine 5'-phosphate + Diphosphate <=> Xanthine + 5-Phospho-alpha-D-ribose 1-diphosphate (R02142, EC 2.4.2.8). Catalysed by hypoxanthine phosphoribosyltransferase: 107337669, 107343375.
* Xanthosine 5'-phosphate <=> Xanthosine. Xanthosine 5'-phosphate + H2O <=> Xanthosine + Orthophosphate (R02719, EC 3.1.3.5). Catalysed by 5'-nucleotidase: 107328642, 107336299; 5'-nucleotidase: 107332248.
* Xanthosine <=> Xanthine. Xanthosine + Orthophosphate <=> Xanthine + alpha-D-Ribose 1-phosphate (R02297, EC 2.4.2.1). Catalysed by purine-nucleoside phosphorylase: 107334680.
* 1,7-Dimethylxanthine <=> 1,7-Dimethyluric acid. 1,7-Dimethylxanthine + Oxygen + H2O <=> 1,7-Dimethyluric acid + Hydrogen peroxide (R07977, EC 1.17.3.2). Catalysed by xanthine dehydrogenase/oxidase: 107328902, 107337555, 107348750, 107355055.
* dGTP <=> dGMP. dGTP + H2O <=> dGMP + Diphosphate (R01855, EC 3.6.1.-). Catalysed by XTP/dITP diphosphohydrolase: 107337245, 107337247.
* Deoxyguanosine <=> dGMP. dGMP + H2O <=> Deoxyguanosine + Orthophosphate (R01968, EC 3.1.3.5, 3.1.3.89). Catalysed by 5'-nucleotidase: 107328642, 107336299; 5'-deoxynucleotidase: 107357396; 5'-nucleotidase: 107332248.
* Deoxyguanosine <=> Guanine. Deoxyguanosine + Orthophosphate <=> Guanine + 2-Deoxy-D-ribose 1-phosphate (R01969, EC 2.4.2.1). Catalysed by purine-nucleoside phosphorylase: 107334680.
* Dihydrofolate <=> Folate. Dihydrofolate + NAD+ <=> Folate + NADH + H+ (R02235, EC 1.5.1.3). Catalysed by dihydrofolate reductase: 107336641.
* Folate <=> Tetrahydrofolate. Tetrahydrofolate + 2 NAD+ <=> Folate + 2 NADH + 2 H+ (R00937, EC 1.5.1.3). Catalysed by dihydrofolate reductase: 107336641.
* Tetrahydrofolate <=> 10-Formyltetrahydrofolate. 10-Formyltetrahydrofolate + NADP+ + H2O <=> Tetrahydrofolate + CO2 + NADPH + H+ (R00941, EC 1.5.1.6). Catalysed by formyltetrahydrofolate dehydrogenase: 107340102.
* 5,10-Methylenetetrahydrofolate <=> 5-Methyltetrahydrofolate. 5-Methyltetrahydrofolate + NADP+ <=> 5,10-Methylenetetrahydrofolate + NADPH + H+ (R01224, EC 1.5.1.53). Catalysed by methylenetetrahydrofolate reductase (NADPH): 107327049.
* Tetrahydrofolate <=> Folinic acid. Folinic acid + L-Glutamate <=> Tetrahydrofolate + N-Formyl-L-glutamate (R03189, EC 2.1.2.5). Catalysed by glutamate formiminotransferase / formiminotetrahydrofolate cyclodeaminase: 107351438.
* Folinic acid <=> 5,10-Methenyltetrahydrofolate. ATP + Folinic acid + H+ <=> ADP + Orthophosphate + 5,10-Methenyltetrahydrofolate (R02301, EC 6.3.3.2). Catalysed by 5-formyltetrahydrofolate cyclo-ligase: 107330112.
* 5,10-Methenyltetrahydrofolate <=> 5-Formiminotetrahydrofolate. 5-Formiminotetrahydrofolate + H+ <=> 5,10-Methenyltetrahydrofolate + Ammonia (R02302, EC 4.3.1.4). Catalysed by glutamate formiminotransferase / formiminotetrahydrofolate cyclodeaminase: 107351438.
* Tetrahydrofolate <=> 10-Formyltetrahydrofolate. L-Methionyl-tRNA + 10-Formyltetrahydrofolate <=> Tetrahydrofolate + N-Formylmethionyl-tRNA (R03940, EC 2.1.2.9). Catalysed by methionyl-tRNA formyltransferase: 107347280.
* Tetrahydrofolate <=> 5,10-Methenyltetrahydrofolate. 5'-Phosphoribosylglycinamide + 5,10-Methenyltetrahydrofolate + H2O <=> 5'-Phosphoribosyl-N-formylglycinamide + Tetrahydrofolate (R04326, EC 2.1.2.2). Catalysed by phosphoribosylamine--glycine ligase / phosphoribosylglycinamide formyltransferase / phosphoribosylformylglycinamidine cyclo-ligase: 107343906.
* Folate <=> Tetrahydrofolate. Tetrahydrofolate + 2 NADP+ <=> Folate + 2 NADPH + 2 H+ (R00940, EC 1.5.1.3). Catalysed by dihydrofolate reductase: 107336641.
* Dihydrofolate <=> Folate. Dihydrofolate + NADP+ <=> Folate + NADPH + H+ (R02236, EC 1.5.1.3). Catalysed by dihydrofolate reductase: 107336641.
* Methanethiol <=> Hydrogen sulfide. Methanethiol + Oxygen + H2O <=> Hydrogen sulfide + Formaldehyde + Hydrogen peroxide (R01851, EC 1.8.3.4). Catalysed by methanethiol oxidase: 107339029, 107352868.
* Thiosulfate <=> Sulfite. Thiosulfate + Cyanide ion <=> Sulfite + Thiocyanate (R01931, EC 2.8.1.1). Catalysed by thiosulfate/3-mercaptopyruvate sulfurtransferase: 107347802.
* ADP <=> AMP. ADP + H2O <=> AMP + Orthophosphate (R00122, EC 3.6.1.5). Catalysed by apyrase: 107336049, 107336082.
* AMP <=> Adenosine. ATP + Adenosine <=> ADP + AMP (R00185, EC 2.7.1.20). Catalysed by adenosine kinase: 107356672.
* Adenosine <=> Adenine. Adenosine + Orthophosphate <=> Adenine + alpha-D-Ribose 1-phosphate (R01561, EC 2.4.2.1). Catalysed by purine-nucleoside phosphorylase: 107334680; purine-nucleoside/S-methyl-5'-thioadenosine phosphorylase / adenosine deaminase: 107334425.
* ATP <=> AMP. ATP + H2O <=> AMP + Diphosphate (R00087, EC 3.6.1.9). Catalysed by ectonucleotide pyrophosphatase/phosphodiesterase family member 1/3: 107332412.
* ATP <=> 3',5'-Cyclic AMP. ATP <=> 3',5'-Cyclic AMP + Diphosphate (R00089, EC 4.6.1.1). Catalysed by adenylate cyclase 5: 107356750; adenylate cyclase 9: 107348722; adenylate cyclase 10: 107337646.
* 3',5'-Cyclic AMP <=> AMP. 3',5'-Cyclic AMP + H2O <=> AMP (R00191, EC 3.1.4.17, 3.1.4.53). Catalysed by cAMP-specific phosphodiesterase 4: 107335489; dual 3',5'-cyclic-AMP and -GMP phosphodiesterase 11: 107330945, 107341961, 107346317; cGMP-dependent 3',5'-cyclic phosphodiesterase: 107345555; high affinity cAMP-specific and IBMX-insensitive 3',5'-cyclic phosphodiesterase 8: 107334197; cAMP and cAMP-inhibited cGMP 3',5'-cyclic phosphodiesterase 10: 107346986, 107350407; cGMP-inhibited 3',5'-cyclic phosphodiesterase A: 107355494.
* dATP <=> dADP. dATP + Pyruvate <=> dADP + Phosphoenolpyruvate (R01138, EC 2.7.1.40). Catalysed by pyruvate kinase: 107347254.
* dADP <=> dAMP. ATP + dAMP <=> ADP + dADP (R01547, EC 2.7.4.3). Catalysed by adenylate kinase: 107335735, 107338127, 107354889, 107357765; adenylate kinase: 107334293; adenylate/nucleoside-diphosphate kinase: 107343754.
* dAMP <=> Deoxyadenosine. dAMP + H2O <=> Deoxyadenosine + Orthophosphate (R02088, EC 3.1.3.5, 3.1.3.89). Catalysed by 5'-nucleotidase: 107328642, 107336299; 5'-deoxynucleotidase: 107357396; 5'-nucleotidase: 107332248.
* Deoxyadenosine <=> Deoxyinosine. Deoxyadenosine + H2O <=> Deoxyinosine + Ammonia (R02556, EC 3.5.4.4). Catalysed by adenosine deaminase: 107341782.
* Deoxyadenosine <=> Adenine. Deoxyadenosine + Orthophosphate <=> Adenine + 2-Deoxy-D-ribose 1-phosphate (R02557, EC 2.4.2.1). Catalysed by purine-nucleoside phosphorylase: 107334680.
* Sulfite <=> Sulfate. Sulfite + Oxygen + H2O <=> Sulfate + Hydrogen peroxide (R00533, EC 1.8.3.1). Catalysed by sulfite oxidase: 107355778.
* Hydrogen sulfide <=> S-Sulfanylglutathione. Hydrogen sulfide + Glutathione + Quinone <=> S-Sulfanylglutathione + Hydroquinone (R11929, EC 1.8.5.8). Catalysed by eukaryotic sulfide quinone oxidoreductase: 107340797.
* S-Sulfanylglutathione <=> Sulfite. S-Sulfanylglutathione + Oxygen + H2O <=> Glutathione + Sulfite (R08678, EC 1.13.11.18). Catalysed by sulfur dioxygenase: 107343924.
* Cob(I)yrinate a,c diamide <=> Adenosyl cobyrinate a,c diamide. Cob(I)yrinate a,c diamide + ATP <=> Adenosyl cobyrinate a,c diamide + Triphosphate (R05220, EC 2.5.1.17). Catalysed by cob(I)alamin adenosyltransferase: 107342759.
* Hypoxanthine <=> Deoxyinosine. Deoxyinosine + Orthophosphate <=> Hypoxanthine + 2-Deoxy-D-ribose 1-phosphate (R02748, EC 2.4.2.1). Catalysed by purine-nucleoside phosphorylase: 107334680.
* IMP <=> Hypoxanthine. IMP + Diphosphate <=> Hypoxanthine + 5-Phospho-alpha-D-ribose 1-diphosphate (R01132, EC 2.4.2.8). Catalysed by hypoxanthine phosphoribosyltransferase: 107337669, 107343375.
* IMP <=> GMP. IMP + Ammonia + NADP+ <=> GMP + NADPH + H+ (R01134, EC 1.7.1.7). Catalysed by GMP reductase: 107327695.
* Dimethylallyl diphosphate <=> tRNA containing 6-isopentenyladenosine. Dimethylallyl diphosphate + tRNA adenine <=> Diphosphate + tRNA containing 6-isopentenyladenosine (R01122, EC 2.5.1.75). Catalysed by tRNA dimethylallyltransferase: 107333029.
* 3-Methyl-2-oxobutanoic acid <=> [Dihydrolipoyllysine-residue (2-methylpropanoyl)transferase] S-(2-methylpropanoyl)dihydrolipoyllysine. 3-Methyl-2-oxobutanoic acid + Enzyme N6-(lipoyl)lysine <=> [Dihydrolipoyllysine-residue (2-methylpropanoyl)transferase] S-(2-methylpropanoyl)dihydrolipoyllysine + CO2 (R01701, EC 1.2.4.4). Catalysed by 2-oxoisovalerate dehydrogenase E1 component subunit alpha: 107331174; 2-oxoisovalerate dehydrogenase E1 component subunit beta: 107343196.
* 2-Oxobutanoate <=> 2-(alpha-Hydroxypropyl)thiamine diphosphate. 2-Oxobutanoate + Thiamin diphosphate <=> 2-(alpha-Hydroxypropyl)thiamine diphosphate + CO2 (R10996, EC 1.2.4.4). Catalysed by 2-oxoisovalerate dehydrogenase E1 component subunit alpha: 107331174; 2-oxoisovalerate dehydrogenase E1 component subunit beta: 107343196.
* 2-(alpha-Hydroxypropyl)thiamine diphosphate <=> Enzyme N6-(S-propyldihydrolipoyl)lysine. 2-(alpha-Hydroxypropyl)thiamine diphosphate + Enzyme N6-(lipoyl)lysine <=> Enzyme N6-(S-propyldihydrolipoyl)lysine + Thiamin diphosphate (R10997, EC 1.2.4.4). Catalysed by 2-oxoisovalerate dehydrogenase E1 component subunit alpha: 107331174; 2-oxoisovalerate dehydrogenase E1 component subunit beta: 107343196.
* (S)-3-Methyl-2-oxopentanoic acid <=> [Dihydrolipoyllysine-residue (2-methylpropanoyl)transferase] S-(2-methylbutanoyl)dihydrolipoyllysine. (S)-3-Methyl-2-oxopentanoic acid + Enzyme N6-(lipoyl)lysine <=> [Dihydrolipoyllysine-residue (2-methylpropanoyl)transferase] S-(2-methylbutanoyl)dihydrolipoyllysine + CO2 (R04225, EC 1.2.4.4). Catalysed by 2-oxoisovalerate dehydrogenase E1 component subunit alpha: 107331174; 2-oxoisovalerate dehydrogenase E1 component subunit beta: 107343196.
* (S)-2-Methylbutanoyl-CoA <=> [Dihydrolipoyllysine-residue (2-methylpropanoyl)transferase] S-(2-methylbutanoyl)dihydrolipoyllysine. (S)-2-Methylbutanoyl-CoA + Enzyme N6-(dihydrolipoyl)lysine <=> CoA + [Dihydrolipoyllysine-residue (2-methylpropanoyl)transferase] S-(2-methylbutanoyl)dihydrolipoyllysine (R03174, EC 2.3.1.168). Catalysed by 2-oxoisovalerate dehydrogenase E2 component (dihydrolipoyl transacylase): 107336470, 107357083.
* D-Fructose <=> D-Fructose 6-phosphate. ATP + D-Fructose <=> ADP + D-Fructose 6-phosphate (R00760, EC 2.7.1.1, 2.7.1.4). Catalysed by hexokinase: 107330418, 107334407; fructokinase: 107350139.
* D-Fructose <=> D-Fructose 1-phosphate. ATP + D-Fructose <=> ADP + D-Fructose 1-phosphate (R00866, EC 2.7.1.3). Catalysed by ketohexokinase: 107351357.
* D-Fructose 1-phosphate <=> Glycerone phosphate. D-Fructose 1-phosphate <=> Glycerone phosphate + D-Glyceraldehyde (R02568, EC 4.1.2.13). Catalysed by fructose-bisphosphate aldolase, class I: 107328687.
* alpha-D-Glucose <=> beta-D-Glucose (R01602, EC 5.1.3.3). Catalysed by aldose 1-epimerase: 107334034.
* beta-D-Glucose <=> beta-D-Glucose 6-phosphate. ATP + beta-D-Glucose <=> ADP + beta-D-Glucose 6-phosphate (R01600, EC 2.7.1.1). Catalysed by hexokinase: 107330418, 107334407.
* beta-D-Glucose <=> beta-D-Glucose 6-phosphate. beta-D-Glucose + ADP <=> beta-D-Glucose 6-phosphate + AMP (R09086, EC 2.7.1.147). Catalysed by ADP-dependent glucokinase: 107332063.
* alpha-D-Glucose 6-phosphate <=> alpha-D-Glucose. alpha-D-Glucose 6-phosphate + H2O <=> alpha-D-Glucose + Orthophosphate (R01788, EC 3.1.3.9). Catalysed by glucose-6-phosphatase: 107355289.
* (Man)1 (Ser/Thr)1 <=> (GlcNAc)1 (Man)1 (Ser/Thr)1. UDP-N-acetyl-D-glucosamine + G13027 <=> UDP + G13026 (R07619, EC 2.4.1.-). Catalysed by beta-1,2-N-acetylglucosaminyltransferase: 107327244, 107353942, 107353944, 107353945.
* CTP <=> CMP. CTP + H2O <=> CMP + Diphosphate (R00515, EC 3.6.1.9). Catalysed by ectonucleotide pyrophosphatase/phosphodiesterase family member 1/3: 107332412.
* CMP <=> Cytidine. CMP + H2O <=> Cytidine + Orthophosphate (R00511, EC 3.1.3.5, 3.1.3.91). Catalysed by 5'-nucleotidase: 107328642, 107336299; 5'-nucleotidase: 107332248; 7-methylguanosine nucleotidase: 107338608.
* Cytidine <=> Uridine. Cytidine + H2O <=> Uridine + Ammonia (R01878, EC 3.5.4.5). Catalysed by cytidine deaminase: 107348835.
* Uracil <=> Pseudouridine 5'-phosphate. Uracil + D-Ribose 5-phosphate <=> Pseudouridine 5'-phosphate + H2O (R01055, EC 4.2.1.70). Catalysed by pseudouridylate synthase / pseudouridine kinase: 107351232.
* CMP <=> Cytidine. ATP + Cytidine <=> ADP + CMP (R00513, EC 2.7.1.48). Catalysed by uridine kinase: 107333026, 107335661.
* CMP <=> Cytidine. UTP + Cytidine <=> UDP + CMP (R00516). Catalysed by uridine kinase: 107333026, 107335661.
* CMP <=> Cytidine. GTP + Cytidine <=> GDP + CMP (R00517, EC 2.7.1.48). Catalysed by uridine kinase: 107333026, 107335661.
* CMP <=> Cytidine. dATP + Cytidine <=> dADP + CMP (R01548). Catalysed by uridine kinase: 107333026, 107335661.
* CMP <=> Cytidine. dGTP + Cytidine <=> dGDP + CMP (R02091). Catalysed by uridine kinase: 107333026, 107335661.
* CMP <=> Cytidine. dCTP + Cytidine <=> dCDP + CMP (R02371). Catalysed by uridine kinase: 107333026, 107335661.
* CMP <=> Cytidine. dUTP + Cytidine <=> dUDP + CMP (R02372). Catalysed by uridine kinase: 107333026, 107335661.
* CTP <=> CDP. CTP + H2O <=> CDP + Orthophosphate (R00569, EC 3.6.1.5). Catalysed by apyrase: 107336049, 107336082.
* CDP <=> CMP. ATP + CMP <=> ADP + CDP (R00512, EC 2.7.4.14). Catalysed by UMP-CMP kinase: 107358144.
* CDP <=> CMP. CDP + H2O <=> CMP + Orthophosphate (R00514, EC 3.6.1.5). Catalysed by apyrase: 107336049, 107336082.
* dCTP <=> dCMP. dCTP + H2O <=> dCMP + Diphosphate (R01668, EC 3.6.1.12). Catalysed by dCTP diphosphatase: 107341540.
* UTP <=> UDP. UTP + H2O <=> UDP + Orthophosphate (R00159, EC 3.6.1.5). Catalysed by apyrase: 107336049, 107336082.
* dUDP <=> dUMP. ATP + dUMP <=> ADP + dUDP (R02098, EC 2.7.4.9). Catalysed by dTMP kinase: 107338428.
* dUMP <=> dCMP. dCMP + H2O <=> dUMP + Ammonia (R01663, EC 3.5.4.12). Catalysed by dCMP deaminase: 107342189.
* D-Proline <=> 1-Pyrroline-2-carboxylate. D-Proline + Oxygen <=> 1-Pyrroline-2-carboxylate + Hydrogen peroxide (R02894, EC 1.4.3.3). Catalysed by D-amino-acid oxidase: 107337965.
* (S)-2,3,4,5-Tetrahydropyridine-2-carboxylate <=> L-Pipecolate. L-Pipecolate + Oxygen <=> (S)-2,3,4,5-Tetrahydropyridine-2-carboxylate + Hydrogen peroxide (R02204, EC 1.5.3.7). Catalysed by sarcosine oxidase / L-pipecolate oxidase: 107353908.
* L-Serine <=> D-Serine (R00589, EC 5.1.1.18). Catalysed by serine racemase: 107352782, 107354742, 107354743.
* D-Serine <=> Pyruvate. D-Serine <=> Pyruvate + Ammonia (R00221, EC 4.3.1.18). Catalysed by D-serine ammonia-lyase: 107327656.
* L-Serine <=> Dehydroalanine. L-Serine <=> Dehydroalanine + H2O (R00590, EC 4.3.1.17). Catalysed by L-serine/L-threonine ammonia-lyase: 107337963.
* L-Serine <=> 5,10-Methylenetetrahydromethanopterin. L-Serine + 5,6,7,8-Tetrahydromethanopterin <=> 5,10-Methylenetetrahydromethanopterin + Glycine + H2O (R09099, EC 2.1.2.1). Catalysed by glycine hydroxymethyltransferase: 107336012, 107345628.
* UDP-N-acetyl-alpha-D-glucosamine <=> Chitin. UDP-N-acetyl-alpha-D-glucosamine + Chitin <=> UDP + Chitin (R02335, EC 2.4.1.16). Catalysed by chitin synthase: 107338231, 107347082.
* Chitin <=> N-Acetyl-D-glucosamine. Chitin + H2O <=> N-Acetyl-D-glucosamine + Chitin (R01206, EC 3.2.1.14). Catalysed by chitinase: 107326916, 107326947, 107342828, 107354184.
* N-Acetyl-D-glucosamine <=> N-Acetyl-D-mannosamine (R01207, EC 5.1.3.8). Catalysed by N-acylglucosamine 2-epimerase: 107358492.
* Chitin <=> Chitobiose. Chitin + H2O <=> Chitobiose + Chitin (R02334, EC 3.2.1.14). Catalysed by chitinase: 107326916, 107326947, 107342828, 107354184.
* Chitobiose <=> N-Acetyl-D-glucosamine. Chitobiose + H2O <=> 2 N-Acetyl-D-glucosamine (R00022, EC 3.2.1.52). Catalysed by hexosaminidase: 107345100, 107346047, 107350236, 107350743, 107350744, 107350746, 107355927.
* Uroporphyrinogen I <=> Coproporphyrinogen I. Uroporphyrinogen I <=> Coproporphyrinogen I + 4 CO2 (R04972, EC 4.1.1.37). Catalysed by uroporphyrinogen decarboxylase: 107353635, 107354830.
* Heme O <=> Heme A. Heme O + H2O + 2 Acceptor <=> Heme A + 2 Reduced acceptor (R07412, EC 1.17.99.9). Catalysed by heme a synthase: 107344329, 107344716.
* L-Proline <=> Hydroxyproline. L-Proline + 2-Oxoglutarate + Oxygen <=> Hydroxyproline + Succinate + CO2 (R01252, EC 1.14.11.2). Catalysed by prolyl 4-hydroxylase: 107327093, 107327095, 107337602, 107338480, 107346882, 107355514.
* Hydroxyproline <=> L-1-Pyrroline-3-hydroxy-5-carboxylate. Hydroxyproline + NAD+ <=> L-1-Pyrroline-3-hydroxy-5-carboxylate + NADH + H+ (R03291, EC 1.5.1.2). Catalysed by pyrroline-5-carboxylate reductase: 107338396, 107339935.
* Hydroxyproline <=> L-1-Pyrroline-3-hydroxy-5-carboxylate. Hydroxyproline + NADP+ <=> L-1-Pyrroline-3-hydroxy-5-carboxylate + NADPH + H+ (R03293, EC 1.5.1.2). Catalysed by pyrroline-5-carboxylate reductase: 107338396, 107339935.
* Hydroxyproline <=> L-1-Pyrroline-3-hydroxy-5-carboxylate. Hydroxyproline + Quinone <=> L-1-Pyrroline-3-hydroxy-5-carboxylate + Hydroquinone (R03295, EC 1.5.5.3). Catalysed by hydroxyproline dehydrogenase: 107336175, 107352366.
* alpha-D-Ribose 1-phosphate <=> D-Ribose 5-phosphate (R01057, EC 5.4.2.2, 5.4.2.7). Catalysed by phosphoglucomutase: 107347751; phosphoglucomutase / phosphopentomutase: 107344366.
* UMP <=> UTP. UTP + H2O <=> UMP + Diphosphate (R00662, EC 3.6.1.9). Catalysed by ectonucleotide pyrophosphatase/phosphodiesterase family member 1/3: 107332412.
* UMP <=> Uridine. UMP + H2O <=> Uridine + Orthophosphate (R00963, EC 3.1.3.5). Catalysed by 5'-nucleotidase: 107328642, 107336299; 5'-nucleotidase: 107332248.
* UMP <=> Uridine. UTP + Uridine <=> UDP + UMP (R00967). Catalysed by uridine kinase: 107333026, 107335661.
* UMP <=> Uridine. GTP + Uridine <=> GDP + UMP (R00968, EC 2.7.1.48). Catalysed by uridine kinase: 107333026, 107335661.
* UMP <=> Uridine. ITP + Uridine <=> IDP + UMP (R00970). Catalysed by uridine kinase: 107333026, 107335661.
* UMP <=> Uridine. dGTP + Uridine <=> dGDP + UMP (R01880). Catalysed by uridine kinase: 107333026, 107335661.
* UMP <=> Uridine. dTTP + Uridine <=> dTDP + UMP (R02097). Catalysed by uridine kinase: 107333026, 107335661.
* UMP <=> Uridine. dCTP + Uridine <=> dCDP + UMP (R02327). Catalysed by uridine kinase: 107333026, 107335661.
* UMP <=> Uridine. dUTP + Uridine <=> dUDP + UMP (R02332). Catalysed by uridine kinase: 107333026, 107335661.
* Riboflavin <=> FMN. FMN + H2O <=> Riboflavin + Orthophosphate (R00548, EC 3.1.3.2). Catalysed by tartrate-resistant acid phosphatase type 5: 107331604, 107356860, 107356862; low molecular weight phosphotyrosine protein phosphatase: 107340567; lysosomal acid phosphatase: 107334354.
* FAD <=> FMN. FAD + H2O <=> AMP + FMN (R00160, EC 3.6.1.9). Catalysed by ectonucleotide pyrophosphatase/phosphodiesterase family member 1/3: 107332412.
* Thiamin diphosphate <=> Thiamin monophosphate. Thiamin diphosphate + H2O <=> Thiamin monophosphate + Orthophosphate (R00615, EC 3.6.1.15). Catalysed by nucleoside-triphosphatase: 107339794.
* Thiamin diphosphate <=> Thiamin triphosphate. Thiamin diphosphate + ADP <=> Thiamin triphosphate + AMP (R11319, EC 2.7.4.3). Catalysed by adenylate kinase: 107335735, 107338127, 107354889, 107357765.
* 1-Phosphatidyl-D-myo-inositol <=> Inositol 1-phosphate. 1-Phosphatidyl-D-myo-inositol + H2O <=> Inositol 1-phosphate + 1,2-Diacyl-sn-glycerol (R03332, EC 3.1.4.11). Catalysed by phosphatidylinositol phospholipase C, gamma-1: 107357605; phosphatidylinositol phospholipase C, delta: 107333500, 107346860; phosphatidylinositol phospholipase C, beta: 107341838, 107341839; phosphatidylinositol phospholipase C, eta: 107327580.
* Inositol 1-phosphate <=> myo-Inositol. Inositol 1-phosphate + H2O <=> myo-Inositol + Orthophosphate (R01185, EC 3.1.3.25). Catalysed by myo-inositol-1(or 4)-monophosphatase: 107329378.
* myo-Inositol <=> 2,4,6/3,5-Pentahydroxycyclohexanone. myo-Inositol + NAD+ <=> 2,4,6/3,5-Pentahydroxycyclohexanone + NADH + H+ (R01183, EC 1.1.1.18). Catalysed by myo-inositol 2-dehydrogenase / D-chiro-inositol 1-dehydrogenase: 107347122.
* myo-Inositol + CDP-diacylglycerol <=> 1-Phosphatidyl-D-myo-inositol. CDP-diacylglycerol + myo-Inositol <=> CMP + 1-Phosphatidyl-D-myo-inositol (R01802, EC 2.7.8.11). Catalysed by CDP-diacylglycerol--inositol 3-phosphatidyltransferase: 107341210, 107347762.
* 1-Phosphatidyl-D-myo-inositol <=> 1-Phosphatidyl-1D-myo-inositol 3-phosphate. ATP + 1-Phosphatidyl-D-myo-inositol <=> ADP + 1-Phosphatidyl-1D-myo-inositol 3-phosphate (R03362, EC 2.7.1.137, 2.7.1.154). Catalysed by phosphatidylinositol 3-kinase: 107334220; phosphatidylinositol-4-phosphate 3-kinase: 107335827.
* 1-Phosphatidyl-D-myo-inositol <=> 1-Phosphatidyl-1D-myo-inositol 3-phosphate. 1-Phosphatidyl-1D-myo-inositol 3-phosphate + H2O <=> 1-Phosphatidyl-D-myo-inositol + Orthophosphate (R03363, EC 3.1.3.67). Catalysed by phosphatidylinositol-3,4,5-trisphosphate 3-phosphatase and dual-specificity protein phosphatase PTEN: 107346271.
* 1-Phosphatidyl-D-myo-inositol <=> 1-Phosphatidyl-1D-myo-inositol 4-phosphate. 1-Phosphatidyl-1D-myo-inositol 4-phosphate + H2O <=> 1-Phosphatidyl-D-myo-inositol + Orthophosphate (R11680, EC 3.1.3.-). Catalysed by phosphatidylinositol 4-phosphatase: 107358248; phosphatidylinositol 4-phosphatase: 107355889.
* 1-Phosphatidyl-1D-myo-inositol 4-phosphate <=> 1-Phosphatidyl-D-myo-inositol 4,5-bisphosphate. 1-Phosphatidyl-D-myo-inositol 4,5-bisphosphate + H2O <=> 1-Phosphatidyl-1D-myo-inositol 4-phosphate + Orthophosphate (R04404, EC 3.1.3.36). Catalysed by inositol polyphosphate 5-phosphatase INPP5B/F: 107355825; inositol polyphosphate 5-phosphatase INPP5E: 107337873, 107337874; synaptojanin: 107353636.
* 1-Phosphatidyl-1D-myo-inositol 4-phosphate <=> 1-Phosphatidyl-1D-myo-inositol 3,4-bisphosphate. ATP + 1-Phosphatidyl-1D-myo-inositol 4-phosphate <=> ADP + 1-Phosphatidyl-1D-myo-inositol 3,4-bisphosphate (R05795, EC 2.7.1.154). Catalysed by phosphatidylinositol-4-phosphate 3-kinase: 107335827.
* (GlcN)1 (Ino-P)1 <=> 6-(alpha-D-glucosaminyl)-1D-myo-inositol. G00144 + H2O <=> 6-(alpha-D-glucosaminyl)-1D-myo-inositol + Phosphatidate (R06623, EC 3.1.4.50). Catalysed by glycosylphosphatidylinositol phospholipase D: 107355065.
* (GlcN)1 (Ino(acyl)-P)1 (Man)3 (EtN)1 (P)1 <=> (GlcN)1 (Ino(acyl)-P)1 (Man)4 (EtN)1 (P)1. Dolichyl phosphate D-mannose + G00149 <=> Dolichyl phosphate + G00140 (R07129, EC 2.4.1.-). Catalysed by GPI mannosyltransferase 4: 107340751.
* (GlcN)1 (Ino(acyl)-P)1 (Man)4 (EtN)1 (P)1 <=> (GlcN)1 (Ino(acyl)-P)1 (Man)4 (EtN)2 (P)2. Phosphatidylethanolamine + G00140 <=> 1,2-Diacyl-sn-glycerol + G00141 (R05923, EC 2.7.-.-). Catalysed by GPI ethanolamine phosphate transferase 2/3 subunit F: 107351369; GPI ethanolamine phosphate transferase 3 subunit O: 107348271.
* (GlcN)1 (Ino(acyl)-P)1 (Man)4 (EtN)2 (P)2 <=> (GlcN)1 (Ino(acyl)-P)1 (Man)4 (EtN)3 (P)3. Phosphatidylethanolamine + G00141 <=> 1,2-Diacyl-sn-glycerol + G00151 (R05924, EC 2.7.-.-). Catalysed by GPI ethanolamine phosphate transferase 2/3 subunit F: 107351369; ethanolamine phosphate transferase 2 subunit G: 107353622.
* 2-Polyprenyl-6-methoxyphenol <=> 2-Polyprenyl-6-methoxy-1,4-benzoquinone. 2-Polyprenyl-6-methoxyphenol + Oxygen <=> 2-Polyprenyl-6-methoxy-1,4-benzoquinone + H2O (R08773, EC 1.14.13.-). Catalysed by 4-hydroxy-3-polyprenylbenzoate 5-hydroxylase / 2-methoxy-6-polyprenylphenol 4-hydroxylase: 107356668.
* 2-Polyprenyl-6-methoxy-1,4-benzoquinone <=> 2-Polyprenyl-3-methyl-6-methoxy-1,4-benzoquinone. 2-Polyprenyl-6-methoxy-1,4-benzoquinone + S-Adenosyl-L-methionine <=> 2-Polyprenyl-3-methyl-6-methoxy-1,4-benzoquinone + S-Adenosyl-L-homocysteine (R08774). Catalysed by 2-methoxy-6-polyprenyl-1,4-benzoquinol methylase: 107347775.
* L-Homocysteine <=> L-Methionine. S-Methyl-L-methionine + L-Homocysteine <=> 2 L-Methionine (R11063, EC 2.1.1.10). Catalysed by homocysteine S-methyltransferase: 107332587, 107340771.
* UDP-glucose <=> D-Glucose 1-phosphate. UDP-glucose + H2O <=> UMP + D-Glucose 1-phosphate (R00287, EC 3.6.1.9). Catalysed by ectonucleotide pyrophosphatase/phosphodiesterase family member 1/3: 107332412.
* Sucrose <=> D-Glucose + D-Fructose. Sucrose + H2O <=> D-Fructose + D-Glucose (R00801, EC 3.2.1.20). Catalysed by lysosomal alpha-glucosidase: 107356546.
* alpha,alpha-Trehalose <=> D-Glucose. alpha,alpha-Trehalose + H2O <=> 2 D-Glucose (R00010, EC 3.2.1.28). Catalysed by alpha,alpha-trehalase: 107346306.
* Cellulose <=> Cellodextrin. Cellulose + H2O <=> Cellulose + Cellodextrin (R11307, EC 3.2.1.4). Catalysed by endoglucanase: 107347693.
* Cellodextrin <=> Cellobiose (R11308, EC 3.2.1.4). Catalysed by endoglucanase: 107347693.
* UDP-glucuronate <=> D-Glucuronate. UDP-glucuronate + H2O <=> UDP + D-Glucuronate (R08615, EC 2.4.1.17). Catalysed by glucuronosyltransferase: 107327235, 107347454.

Name of this pathway: Metabolic pathways - Acropora digitifera (stony coral)
KEGG pathway adf01100
